AGORA2 Escherichia coli O157 H7 str Sakai: genome-scale metabolic model of Escherichia coli O157 H7 str Sakai (version 2.01)
AGORA2 reconstructs the metabolism of human-associated microbes: drafts from KBase/ModelSEED refined with the DEMETER pipeline (Heinken et al. 2023, PMID 36658342).

The model has 3215 reactions, 2587 metabolites and 948 genes. Metabolites by compartment: cytosol 1493, extracellular space 547, periplasm 547.

Subsystems (reactions, genes):
- Transport, periplasmatic: 1133, 0
- Exchange/demand reaction: 570, 106
- Glycerophospholipid metabolism: 232, 33
- Drug metabolism: 184, 5
- Fatty acid synthesis: 138, 13
- Nucleotide interconversion: 79, 49
- Reactions with no subsystem: 36, 14
- Cell wall biosynthesis: 35, 21
- Arginine and proline metabolism: 33, 35
- Glycolysis/gluconeogenesis: 33, 42
- Lipopolysaccharide biosynthesis: 30, 27
- Pentose phosphate pathway: 28, 21
- Folate metabolism: 28, 23
- Valine, leucine, and isoleucine metabolism: 26, 28
- Phenylalanine metabolism: 25, 24
- Pyruvate metabolism: 24, 37
- Pyrimidine synthesis: 24, 18
- Ubiquinone and other terpenoid-quinone biosynthesis: 23, 18
- Citric acid cycle: 22, 31
- Glycine, serine, alanine, and threonine metabolism: 22, 25
- Starch and sucrose metabolism: 21, 16
- Fructose and mannose metabolism: 20, 23
- Biotin metabolism: 19, 10
- Methionine and cysteine metabolism: 19, 20
- Vitamin B12 metabolism: 19, 13
- Peptide metabolism: 18, 9
- NAD metabolism: 18, 16
- Purine catabolism: 17, 19
- Lysine metabolism: 16, 13
- Pentose and glucuronate interconversions: 15, 17
- Vitamin B2 metabolism: 15, 14
- Terpenoid backbone biosynthesis: 15, 8
- Glutamate metabolism: 14, 14
- Vitamin B6 metabolism: 14, 16
- Thiamine metabolism: 14, 15
- Pyrimidine catabolism: 14, 10
- Glyoxylate and dicarboxylate metabolism: 14, 19
- Aminosugar metabolism: 13, 13
- Purine synthesis: 13, 11
- Tryptophan metabolism: 12, 13
- CoA synthesis: 12, 11
- Fatty acid oxidation: 11, 10
- Histidine metabolism: 11, 8
- Alanine and aspartate metabolism: 10, 18
- Butanoate metabolism: 9, 7
- Propanoate metabolism: 9, 15
- Sulfur metabolism: 9, 11
- Heme synthesis: 9, 8
- Glutathione metabolism: 8, 14
- Galactose metabolism: 8, 10
- Ascorbate and aldarate metabolism: 7, 6
- Urea cycle: 7, 10
- Tyrosine metabolism: 5, 6
- Unassigned: 5, 3
- Nucleotide salvage pathway: 4, 4
- Nitrogen metabolism: 4, 3
- Others: 4, 4
- Plant polysaccharide degradation: 4, 2
- Bile acid metabolism: 3, 1
- Tetrahydrobiopterin metabolism: 3, 2
- Cholesterol metabolism: 3, 1
- Inositol phosphate metabolism: 3, 1
- ROS detoxification: 3, 9
- Beta-alanine metabolism: 2, 2
- Biosynthesis of siderophore group nonribosomal peptides: 2, 2
- Nucleotide sugar metabolism: 2, 2
- tRNA Charging: 2, 2
- Benzoate degradation: 1, 0
- Aminobenzoate degradation: 1, 1
- C5-branched dibasic acid metabolism: 1, 0
- Heparan sulfate degradation: 1, 2
- Miscellaneous: 1, 2
- Transport, extracellular: 1, 0
- Squalene and cholesterol synthesis: 1, 1
- Oxidative phosphorylation: 1, 1
- Lipoate metabolism: 1, 1
- Selenoamino acid metabolism: 1, 1
- Naphthalene degradation: 1, 1

Biomass reaction biomass525: 0.0078094 acyl carrier protein + 0.092476 Peptidoglycan polymer (n subunits) + 0.50006 L-alanine + 0.0078094 S-Adenosyl-L-methionine + 0.28827 L-arginine + 0.23468 L-asparagine + 0.23468 L-aspartate + 40.1701 ATP + 0.0078094 calcium(2+) + 0.0078094 Chloride + 0.0078094 Coenzyme A + 0.0078094 Co2+ + 0.025039 core oligosaccharide lipid A + 0.12988 CTP + 0.0078094 Cu2+ + 0.08898 L-cysteine + 0.011747 dATP + 0.011747 dCTP + 0.011747 dGTP + DNA replication + 0.011747 dTTP + 0.0078094 Flavin adenine dinucleotide oxidized + 0.0078094 Fe2+ + 0.0078094 Fe3+ + 0.25601 L-glutamine + 0.25601 L-glutamate + 0.5958 Glycine + 0.2091 GTP + 34.7965 Water + 0.092623 L-histidine + 0.28255 L-isoleucine + 0.0078094 potassium + 0.02504 KDO(2)-lipid IV(A) with laurate + 0.43866 L-leucine + 0.33355 L-lysine + 0.14934 L-methionine + 0.0078094 magnesium + 0.0078094 Mn2+ + 0.0078094 Nicotinamide adenine dinucleotide + 0.0078094 Nicotinamide adenine dinucleotide phosphate + 0.18056 L-phenylalanine + 0.21543 L-proline + Protein biosynthesis + 0.0078094 Pyridoxal 5-phosphate + 0.0078094 Riboflavin + RNA transcription + 0.2097 L-serine + 0.0078094 sulfate + 0.24665 L-threonine + 0.055157 L-tryptophan + 0.13425 L-tyrosine + 0.092476 Undecaprenyl diphosphate + 0.14027 UTP + 0.4116 L-valine + 0.0078094 Zinc => 0.092476 Peptidoglycan polymer (n-1 subunits) + 40 ADP + 0.0078094 apoprotein + Produced biomass + 40 proton + 39.9922 hydrogenphosphate + 0.6024 Diphosphate